Pathway: Lysine biosynthesis - Brevibacterium sp. BDJS002
KEGG pathway breb00300
Organism: Brevibacterium sp. BDJS002 (Prokaryotes > Bacteria > Actinomycetota > Brevibacterium)
The steps and any description are KEGG's general ones. This genome's genes are matched to them by orthology.
Only part of this genome's gene assignments is listed here.
Class: Metabolism > Amino acid metabolism

## Lysine biosynthesis, succinyl-DAP pathway, aspartate => lysine (module M00016, complete in this genome)
1) L-Aspartate => 4-Phospho-L-aspartate. Reaction R00480.
2) 4-Phospho-L-aspartate => L-Aspartate 4-semialdehyde. Reaction R02291.
3) L-Aspartate 4-semialdehyde => (2S,4S)-4-Hydroxy-2,3,4,5-tetrahydrodipicolinate. Reaction R10147.
4) (2S,4S)-4-Hydroxy-2,3,4,5-tetrahydrodipicolinate => 2,3,4,5-Tetrahydrodipicolinate. 2,3,4,5-Tetrahydrodipicolinate + NAD+ + H2O <=> (2S,4S)-4-Hydroxy-2,3,4,5-tetrahydrodipicolinate + NADH + H+ (R04198, EC 1.17.1.8). Catalysed by 4-hydroxy-tetrahydrodipicolinate reductase: dapB (PGC08_12810). Alternatively: 2,3,4,5-Tetrahydrodipicolinate + NADP+ + H2O <=> (2S,4S)-4-Hydroxy-2,3,4,5-tetrahydrodipicolinate + NADPH + H+ (R04199, EC 1.17.1.8). Catalysed by 4-hydroxy-tetrahydrodipicolinate reductase: dapB.
5) 2,3,4,5-Tetrahydrodipicolinate => N-Succinyl-2-L-amino-6-oxoheptanedioate. Succinyl-CoA + 2,3,4,5-Tetrahydrodipicolinate + H2O <=> CoA + N-Succinyl-2-L-amino-6-oxoheptanedioate (R04365, EC 2.3.1.117). Catalysed by 2,3,4,5-tetrahydropyridine-2,6-dicarboxylate N-succinyltransferase: dapD (PGC08_08740).
6) N-Succinyl-2-L-amino-6-oxoheptanedioate <=> N-Succinyl-LL-2,6-diaminoheptanedioate. N-Succinyl-LL-2,6-diaminoheptanedioate + 2-Oxoglutarate <=> N-Succinyl-2-L-amino-6-oxoheptanedioate + L-Glutamate (R04475, EC 2.6.1.17). Catalysed by N-succinyldiaminopimelate aminotransferase: PGC08_08925.
7) N-Succinyl-LL-2,6-diaminoheptanedioate => LL-2,6-Diaminoheptanedioate. N-Succinyl-LL-2,6-diaminoheptanedioate + H2O <=> Succinate + LL-2,6-Diaminoheptanedioate (R02734, EC 3.5.1.18). Catalysed by succinyl-diaminopimelate desuccinylase: dapE (PGC08_08745).
8) LL-2,6-Diaminoheptanedioate <=> meso-2,6-Diaminoheptanedioate (R02735, EC 5.1.1.7). Catalysed by diaminopimelate epimerase: dapF (PGC08_12680).
9) meso-2,6-Diaminoheptanedioate => L-Lysine. Reaction R00451.

## Further reactions
  UDP-N-acetylmuramoyl-L-alanyl-gamma-D-glutamyl-meso-2,6-diaminopimelate => UDP-N-acetylmuramoyl-L-alanyl-D-glutamyl-6-carboxy-L-lysyl-D-alanyl-D-alanine. ATP + UDP-N-acetylmuramoyl-L-alanyl-gamma-D-glutamyl-meso-2,6-diaminopimelate + D-Alanyl-D-alanine <=> ADP + Orthophosphate + UDP-N-acetylmuramoyl-L-alanyl-D-glutamyl-6-carboxy-L-lysyl-D-alanyl-D-alanine (R04617, EC 6.3.2.10). Catalysed by UDP-N-acetylmuramoyl-tripeptide--D-alanyl-D-alanine ligase: PGC08_11935.

## Modules complete in this genome
  Lysine biosynthesis, succinyl-DAP pathway, aspartate => lysine (M00016)
